One subsystem of SRR9205724.asm1 (Gibbons-Lab/2021_microbiome_course_data), a genome-scale metabolic model of an organism or community that the file does not name: 3 reactions and 2 genes.
The model file names no subsystems; reactions are grouped by the subsystem or pathway that their identifiers have in BiGG, VMH, KEGG or MetaCyc, so a group may be only a fragment of its pathway.

1. L-aspartate oxidase, EC 1.4.1.21
   L-Aspartate + NAD+ → 2 H+ + Iminoaspartate + NADH  (cytosol)
   Genes: k141_87_70

2. L-aspartate oxidase, EC 1.4.1.21
   L-Aspartate + NADP+ → 2 H+ + Iminoaspartate + NADPH  (cytosol)
   Genes: k141_87_70

3. NAPRTase (rev), EC 2.4.2.11
   H+ + Nicotinate + 5-Phospho-alpha-D-ribose 1-diphosphate ⇌ Nicotinate D-ribonucleotide + Diphosphate  (cytosol)
   Genes: k141_88_21

Genes: k141_87_70, k141_88_21

Subsystem: Nicotinate and nicotinamide metabolism